One subsystem of AGORA2 Faecalibacterium prausnitzii L2 6, a genome-scale metabolic model of Faecalibacterium prausnitzii L2 6, version 2.01: 9 reactions and 9 genes.

reaction | equation | compartment | EC | gene rule | PMID
acyl-carrier protein synthase | apoprotein + CoA => acyl carrier protein + H+ + adenosine 3,5-bismonophosphate(4-) | cytosol | 2.7.8.7 | 718252.3.peg.466 | -
2-dehydropantoate 2-reductase | 2-Dehydropantoate + H+ + NADPH => NADP+ + (R)-Pantoate | cytosol | 1.1.1.169 | 718252.3.222.peg or 718252.3.57.peg | -
Pantothenate Kinase | ATP + (R)-Pantothenate => D-4-Phosphopantothenate + ADP + H+ | cytosol | 2.7.1.33 | 718252.3.235_9.peg or 718252.3.776_9.peg | -
Phosphopantothenate-Cysteine Ligase | D-4-Phosphopantothenate + ATP + L-cysteine => N-((R)-4-Phosphopantothenoyl)-L-cysteine + AMP + H+ + Diphosphate | cytosol | 6.3.2.-, 6.3.2.5 | 718252.3.peg.774 | -
Phosphopantothenoylcysteine Decarboxylase | N-((R)-4-Phosphopantothenoyl)-L-cysteine + H+ => CO2 + Pantetheine 4-phosphate | cytosol | 4.1.1.36 | 718252.3.774.peg | -
Phosphopantetheine Adenylyltransferase (Ec 2.7.7.3) | ATP + H+ + Pantetheine 4-phosphate => Dephospho-CoA + Diphosphate | cytosol | - | 718252.3.244_15.peg | -
Dephospho Coenzyme A Kinase | ATP + Dephospho-CoA => ADP + CoA + H+ | cytosol | 2.7.1.24 | 718252.3.2123_12.peg | -
ATP:Pantothenate 4-Phosphotransferase | ATP + pantetheine <=> ADP + H+ + Pantetheine 4-phosphate | cytosol | 2.7.1.33 | 718252.3.235_9.peg or 718252.3.776_9.peg | -
(R)-4-Phosphopantothenate:L-Cysteine Ligase Ec:6.3.2.5 | D-4-Phosphopantothenate + CTP + L-cysteine => N-((R)-4-Phosphopantothenoyl)-L-cysteine + CMP + H+ + Diphosphate | cytosol | 6.3.2.5 | 718252.3.774.peg | -

Genes: 718252.3.peg.466, 718252.3.2123_12.peg, 718252.3.222.peg, 718252.3.57.peg, 718252.3.235_9.peg, 718252.3.776_9.peg, 718252.3.774.peg, 718252.3.peg.774, 718252.3.244_15.peg

Subsystem: CoA synthesis